Path2Models BMID000000140843: Carotenoid biosynthesis
Organism: Staphylococcus aureus (strain JH1)
8 reactions and 5 genes.
The model assigns no subsystems; reactions are grouped by the KEGG pathway of their KEGG reaction, so a group may be only a fragment of its pathway. Arrows are two-way because the pipeline did not curate directions.

reaction | equation | compartment | EC | gene rule | PMID
4,4'-diaponeurosporene,AH2:oxygen 4-oxidoreductase | 4 H2O + 4,4'-diaponeurosporenoate + 3 an oxidized electron acceptor ⇌ all-trans-4,4'-diaponeurosporene + 3 AH2 + 3 dioxygen | intracellular | 1.14.99.44 | SaurJH1_2640 | -
4,4'-diapophytoene:FAD oxidoreductase | 15-cis-4,4'-diapophytoene + 3 FAD ⇌ all-trans-4,4'-diaponeurosporene + 3 FADH2 | intracellular | 1.3.8.2 | SaurJH1_2637 | -
4,4'-diapophytoene:FAD oxidoreductase | H(+) + all-trans-4,4'-diapolycopene + FADH2 ⇌ H(+) + all-trans-4,4'-diaponeurosporene + FAD | intracellular | 1.3.8.-, 1.3.8.2 | SaurJH1_2637 | -
4,4'-diapolycopene,AH2:oxygen oxidoreductase (4,4'-hydroxylating) | 6 H2O + 4,4'-diapolycopenedial + 4 an oxidized electron acceptor ⇌ all-trans-4,4'-diapolycopene + 4 AH2 + 4 dioxygen | intracellular | 1.14.99.44 | SaurJH1_2640 | -
4,4'-diaponeurosporenoate glucosyltransferase | 4,4'-diaponeurosporenoate ⇌ glucosyl-4,4'-diaponeurosporenoate | intracellular | 2.4.1.- | SaurJH1_2639 | -
R07656 | glucosyl-4,4'-diaponeurosporenoate ⇌ staphyloxanthin | intracellular | 2.3.1.- | SaurJH1_2641 | -
farnesyl-diphosphate:farnesyl-diphosphate farnesyltransferase | 2 Farnesyl diphosphate ⇌ diphosphate(3-) + presqualene diphosphate | intracellular | 2.5.1.-, 2.5.1.103, 2.5.1.21, 2.5.1.96 | SaurJH1_2638 | -
presqualene-diphosphate diphosphate-lyase (15-cis-4,4'-diapophytoene-forming) | diphosphate(3-) + 15-cis-4,4'-diapophytoene ⇌ presqualene diphosphate | intracellular | 2.5.1.96 | SaurJH1_2638 | -

Genes: SaurJH1_2640, SaurJH1_2641, SaurJH1_2639, SaurJH1_2637, SaurJH1_2638